Th2_SpecificModel_matlab (HelikarLab/COMO): Arginine and proline metabolism
Organism: Homo sapiens
27 reactions and 19 genes.

- S-Adenosyl-L-Methionine + Proton → S-Adenosylmethioninamine + Carbon Dioxide in the cytoplasm. Adenosylmethionine decarboxylase (EC 4.1.1.50), encoded by AMD1.
- Agmatine + Water → Putrescine + Urea in the mitochondrion. Agmatinase (m) (EC 3.5.3.11), encoded by AGMAT.
- Erythro-4-Hydroxy-L-Glutamate + Oxaloacetate → 4-Hydroxy-2-Oxoglutarate + L-Aspartate in the mitochondrion. L-erythro-4-Hydroxyglutamate:2-oxoglutarate aminotransferase 2, mitochondrial (EC 2.6.1.21), encoded by GOT2. NCD SAB oaa -> asp-L
- 4-Hydroxy-2-Oxoglutarate ⇌ Glyoxylate + Pyruvate in the mitochondrion. 2-dehydro-3-deoxy-phosphogluconate aldolase, mitochondrial (EC 4.1.2.14), no gene assigned. IT rxn is done by 4.1.2.14 and 4.1.3.16 mitochondrial isozyme - NCD
- 2-Oxoglutarate + Erythro-4-Hydroxy-L-Glutamate → 4-Hydroxy-2-Oxoglutarate + L-Glutamate in the mitochondrion. L erythro 4 Hydroxyglutamate2 oxoglutarate aminotransferase  mitochondrial (EC 2.6.1.1), encoded by GOT2.
- L-Glutamate 5-Semialdehyde ⇌ 1-Pyrroline-5-Carboxylate + Water + Proton in the mitochondrion. L glutamate 5 semialdehyde dehydratase  reversible  mitochondrial (EC 2.4.1.38), no gene assigned. spontaneous reaction NCD
- 1-Pyrroline-5-Carboxylate + 2 Proton + Nicotinamide Adenine Dinucleotide Phosphate - Reduced → Nicotinamide Adenine Dinucleotide Phosphate + L-Proline in the mitochondrion. Pyrroline-5-carboxylate reductase, mitochondria (EC 1.5.1.2), encoded by PYCR1.
- 2-Oxoglutarate + Oxygen + L-Proline → Trans-4-Hydroxy-L-Proline + Carbon Dioxide + Succinate in the mitochondrion. L-Proline, 2-Oxoglutarate:Oxygen Oxidoreductase (4-Hydroxylating) (EC 1.14.11.2), encoded by P4HA2 or P4HA1 or P4HA3.
- Trans-4-Hydroxy-L-Proline + Proton + Oxygen → L-1-Pyrroline-3-Hydroxy-5-Carboxylate + 2 Water in the mitochondrion. HMR 4783 (EC 1.5.99.-), no gene assigned.
- L-1-Pyrroline-3-Hydroxy-5-Carboxylate + Water + Proton ⇌ L-4-Hydroxyglutamic Semialdehyde in the mitochondrion. L 1 Pyrroline 3 hydroxy 5 carboxylate spontaneous conversion to L 4 Hydroxyglutamate semialdehyde  mitochondrial (EC 5.3.1.9), no gene assigned. taken from KEGG map. No enzyme assigned, so assumed this is a non-enzymatic reaction. NCD
- Trans-4-Hydroxy-L-Proline + Nicotinamide Adenine Dinucleotide ⇌ L-1-Pyrroline-3-Hydroxy-5-Carboxylate + 2 Proton + Nicotinamide Adenine Dinucleotide - Reduced in the mitochondrion. r0616 (EC 1.5.1.2), encoded by PYCR2 or PYCR1.
- Trans-4-Hydroxy-L-Proline + Nicotinamide Adenine Dinucleotide Phosphate → L-1-Pyrroline-3-Hydroxy-5-Carboxylate + 2 Proton + Nicotinamide Adenine Dinucleotide Phosphate - Reduced in the mitochondrion. r0618 (EC 1.5.1.2), encoded by PYCR2 or PYCR1.
- Flavin Adenine Dinucleotide Oxidized + L-Proline → 1-Pyrroline-5-Carboxylate + Flavin Adenine Dinucleotide Reduced + Proton in the mitochondrion. Proline dehydrogenase (m) (EC 1.5.99.8), encoded by PRODH.
- 1-Pyrroline-5-Carboxylate + 2 Proton + Nicotinamide Adenine Dinucleotide - Reduced → Nicotinamide Adenine Dinucleotide + L-Proline in the mitochondrion. Pyrroline-5-carboxylate reductase (m) (EC 1.5.1.2), encoded by PYCR1. PRO1x is irreversible in the other direction
- L-Arginine + Water → L-Citrulline + Ammonium in the cytoplasm. HMR_3832 (EC 3.5.3.6), no gene assigned.
- Proton + Ornithine → Carbon Dioxide + Putrescine in the extracellular. L-Ornithine Carboxy-Lyase (Putrescine-Forming) (EC 4.1.1.17), encoded by ODC1.
- 5-Methylthioadenosine + Orthophosphate → 5-Methylthio-5-Deoxy-D-Ribose 1-Phosphate + Adenine in the cytoplasm. 5  methylthioadenosine phosphorylase (EC 2.4.2.28), encoded by MTAP.
- 5-Methylthio-5-Deoxy-D-Ribose 1-Phosphate ⇌ 5-Methylthio-5-Deoxy-D-Ribulose 1-Phosphate in the cytoplasm. 5-methylthioribose-1-phosphate isomerase (EC 5.3.1.23), no gene assigned.
- 5-Methylthio-5-Deoxy-D-Ribulose 1-Phosphate → 2,3-Diketo-5-Methylthio-1-Phosphopentane + Water in the cytoplasm. 5-Methylthio-5-deoxy-D-ribulose 1-phosphate dehydratase (EC 4.2.1.109), no gene assigned. JLR- Based on reaction given for B. subtilis (Sekowska A and A. Danchin paper(2002) )
- 2,3-Diketo-5-Methylthio-1-Phosphopentane + Water + Oxygen → 2-Keto-4-Methylthiobutyrate + Formate + 2 Proton + Orthophosphate in the cytoplasm. 2,3-diketo-5-methylthio-1-phosphopentane degradation reaction, no gene assigned. JLR- based on B. subtilis and K. pneumoniae reactions (not sure about the h2o and h)
- Water + 4-Acetamidobutanal + Nicotinamide Adenine Dinucleotide → 4-Acetamidobutanoate + 2 Proton + Nicotinamide Adenine Dinucleotide - Reduced in the cytoplasm. N4 AcetylaminobutanalNAD oxidoreductase (EC 1.2.1.36), encoded by ALDH1A2 or ALDH7A1 or ALDH1A1 or ALDH3A2 or ALDH9A1.
- 1-Pyrroline-5-Carboxylate + 2 Proton + Nicotinamide Adenine Dinucleotide Phosphate - Reduced → Nicotinamide Adenine Dinucleotide Phosphate + L-Proline in the cytoplasm. Pyrroline-5-carboxylate reductase (EC 1.5.1.2), encoded by PYCR2 or PYCR3 or PYCR1.
- 2-Oxoglutarate + Oxygen + L-Proline → Trans-4-Hydroxy-L-Proline + Carbon Dioxide + Succinate in the cytoplasm. HMR_4776 (EC 1.14.11.2), encoded by P4HA2 or P4HA1 or P4HA3.
- Trans-4-Hydroxy-L-Proline + Proton + Oxygen → L-1-Pyrroline-3-Hydroxy-5-Carboxylate + 2 Water in the cytoplasm. HMR 4782 (EC 1.5.99.-), no gene assigned.
- Trans-4-Hydroxy-L-Proline + Nicotinamide Adenine Dinucleotide ⇌ L-1-Pyrroline-3-Hydroxy-5-Carboxylate + 2 Proton + Nicotinamide Adenine Dinucleotide - Reduced in the cytoplasm. r0615 (EC 1.5.1.2), encoded by PYCR2 or PYCR1.
- Trans-4-Hydroxy-L-Proline + Nicotinamide Adenine Dinucleotide Phosphate ⇌ L-1-Pyrroline-3-Hydroxy-5-Carboxylate + 2 Proton + Nicotinamide Adenine Dinucleotide Phosphate - Reduced in the cytoplasm. r0617 (EC 1.5.1.2), encoded by PYCR2 or PYCR1.
- Acetyl Coenzyme A + Putrescine → N-Acetylputrescine + Coenzyme A + Proton in the cytoplasm. Putrescine acetyltransferase (EC 2.3.1.57), encoded by SAT1 or SAT2.